halo_metacycmodel_60 (Halo-GEM): adenosine nucleotides degradation I
Organism: an organism that the file does not name
3 reactions and 3 genes.

1. IMP dehydrogenase;inosine-5'-monophosphate dehydrogenase;inosine 5'-monophosphate dehydrogenase, EC 1.1.1.205
   IMP + NAD+ + H2O <-> NADH + H+ + XMP  (system)
   Genes: g2741

2. XMP 5'-nucleotidase;XMP phosphohydrolase, EC 3.1.3.5
   H2O + XMP -> phosphate + xanthosine  (system)
   Genes: g2184

3. inosine-5'-phosphate nucleotidase;inosine-5'-phosphate phosphohydrolase;IMP 5'-nucleotidase;IMP phosphatase;inosine 5'-phosphate 5' nucleotidase, EC 3.1.3.99, 3.1.3.5
   IMP + H2O -> inosine + phosphate  (system)
   Genes: g0621

Genes: g2741, g0621, g2184